One subsystem of Mergem of draft translated to metanetx (mergem v1.1.0) (natJimenez/eukaryo_methods), a genome-scale metabolic model of an organism or community that the file does not name: 4 reactions and 42 genes.
The model file names no subsystems; reactions are grouped by the subsystem or pathway that their identifiers have in BiGG, VMH, KEGG or MetaCyc, so a group may be only a fragment of its pathway.

1. microtubule severing ATPase
   a microtubule + ATP + H2O → an α/β tubulin heterodimer + ADP + phosphate + H+  (cytosol)
   Genes: gp_EGW__ZERO____SEVEN____SEVEN____THREE____ONE______FOUR____SIX______ONE__ or gp_EGV__NINE____THREE____THREE____FIVE____THREE______FOUR____SIX______ONE__ or gp_EGV__NINE____SEVEN____ONE____FIVE____FIVE______FOUR____SIX______ONE__

2. plus-end-directed microtubule motor
   ATP + H2O → ADP + phosphate + H+  (cytosol)
   Genes: gp_EGW__ZERO____FOUR____FIVE____FOUR____ONE______FOUR____SIX______ONE__ or gp_EGW__ZERO____TWO____SEVEN____FOUR____SIX______FOUR____SIX______ONE__ or gp_EGW__ZERO____THREE____ZERO____ZERO____NINE______FOUR____SIX______ONE__ or gp_EGW__ONE____ZERO____TWO____TWO____SIX______FOUR____SIX______ONE__ or gp_EGW__ZERO____TWO____TWO____ZERO____ZERO______FOUR____SIX______ONE__ or gp_EGV__NINE____TWO____THREE____EIGHT____FOUR______FOUR____SIX______ONE__ or gp_EGW__ZERO____THREE____FOUR____NINE____TWO______FOUR____SIX______ONE__ or gp_EGW__ONE____ONE____EIGHT____FIVE____SIX______FOUR____SIX______ONE__ or gp_EGV__NINE____TWO____THREE____TWO____ONE______FOUR____SIX______ONE__ or gp_EGW__ZERO____EIGHT____SIX____NINE____FIVE______FOUR____SIX______ONE__ or gp_EGV__NINE____FOUR____SIX____ONE____THREE______FOUR____SIX______ONE__ or gp_EGW__ZERO____ZERO____SEVEN____FOUR____ONE______FOUR____SIX______ONE__ or gp_EGW__ZERO____TWO____TWO____EIGHT____ZERO______FOUR____SIX______ONE__ or gp_EGW__ONE____TWO____SIX____FIVE____FOUR______FOUR____SIX______ONE__ or gp_EGW__ZERO____SEVEN____ONE____ZERO____ZERO______FOUR____SIX______ONE__ or gp_EGW__ONE____THREE____THREE____NINE____EIGHT______FOUR____SIX______ONE__ or gp_EGW__ZERO____FIVE____ONE____EIGHT____THREE______FOUR____SIX______ONE__ or gp_EGV__NINE____TWO____ZERO____SIX____TWO______FOUR____SIX______ONE__ or gp_EGW__ONE____THREE____FOUR____NINE____FOUR______FOUR____SIX______ONE__ or gp_EGW__ZERO____ZERO____TWO____EIGHT____ONE______FOUR____SIX______ONE__

3. ATP phosphohydrolase (protein-secreting)
   ATP + H2O → a membrane compartment + ADP + phosphate + H+  (cytosol)
   Genes: gp_EGV__NINE____ONE____THREE____FOUR____EIGHT______FOUR____SIX______ONE__

4. poly(A) polymerase
   ATP → diphosphate  (cytosol)
   Genes: gp_EGW__ZERO____ONE____EIGHT____ZERO____ONE______FOUR____SIX______ONE__ or gp_EGW__ZERO____EIGHT____NINE____SEVEN____FIVE______FOUR____SIX______ONE__ or gp_EGW__ZERO____FIVE____FOUR____SEVEN____ZERO______FOUR____SIX______ONE__ or gp_EGW__ZERO____ONE____SEVEN____THREE____FOUR______FOUR____SIX______ONE__ or gp_EGW__ONE____ONE____SIX____ZERO____THREE______FOUR____SIX______ONE__ or gp_EGW__ZERO____SIX____SIX____ZERO____TWO______FOUR____SIX______ONE__ or gp_EGV__NINE____FIVE____SEVEN____EIGHT____THREE______FOUR____SIX______ONE__ or gp_EGV__NINE____TWO____ZERO____TWO____SEVEN______FOUR____SIX______ONE__ or gp_EGV__NINE____SIX____EIGHT____TWO____SEVEN______FOUR____SIX______ONE__ or gp_EGV__NINE____FIVE____TWO____THREE____NINE______FOUR____SIX______ONE__ or gp_EGW__ZERO____FIVE____EIGHT____ONE____ZERO______FOUR____SIX______ONE__ or gp_EGW__ZERO____SEVEN____ZERO____TWO____ONE______FOUR____SIX______ONE__ or gp_EGV__NINE____SIX____FIVE____ONE____NINE______FOUR____SIX______ONE__ or gp_EGW__ONE____ONE____SIX____SEVEN____FIVE______FOUR____SIX______ONE__ or gp_EGV__NINE____TWO____SEVEN____SIX____TWO______FOUR____SIX______ONE__ or gp_EGW__ONE____TWO____SIX____FOUR____NINE______FOUR____SIX______ONE__ or gp_EGW__ZERO____NINE____EIGHT____NINE____ZERO______FOUR____SIX______ONE__ or gp_EGW__ZERO____EIGHT____FOUR____FIVE____SEVEN______FOUR____SIX______ONE__

Subsystem: Purine metabolism